Dorea_longicatena (ChildrenGutMicrobialGEMs): Glycolysis / Gluconeogenesis
Organism: Dorea longicatena
17 reactions.

1. 2-Phospho-D-glycerate hydro-lyase (rxn00459), EC 4.2.1.11
   2-Phospho-D-glycerate <-> H2O + Phosphoenolpyruvate  (cyrosol)

2. ATP:pyruvate O2-phosphotransferase (rxn00148), EC 2.7.1.40
   ATP + Pyruvate <-> ADP + Phosphoenolpyruvate  (cyrosol)

3. Arbutin 6-phosphate glucohydrolase (rxn03481), EC 3.2.1.86
   H2O + Arbutin-6P -> beta-D-Glucose 6-phosphate + Quinol  (cyrosol)

4. beta-D-Glucose 6-phosphate ketol-isomerase (rxn02380), EC 5.3.1.9
   beta-D-Glucose 6-phosphate <-> D-fructose-6-phosphate  (cyrosol)

5. ATP:D-glucose 6-phosphotransferase (rxn01169), EC 2.7.1.1
   ATP + beta-D-Glucose <-> ADP + beta-D-Glucose 6-phosphate  (cyrosol)

6. alpha-D-Glucose 6-phosphate ketol-isomerase (rxn01977), EC 5.1.3.15
   D-glucose-6-phosphate <-> beta-D-Glucose 6-phosphate  (cyrosol)

7. alpha-D-Glucose 1-epimerase (rxn01171), EC 5.1.3.3
   D-Glucose <-> beta-D-Glucose  (cyrosol)

8. (S)-Lactate:NAD+ oxidoreductase (rxn00499), EC 1.1.1.27
   NAD + L-Lactate <-> H+ + NADH + Pyruvate  (cyrosol)

9. pyruvate:thiamin diphosphate acetaldehydetransferase (rxn00011), EC 1.2.4.1
   H+ + Pyruvate + TPP -> CO2 + 2-Hydroxyethyl-ThPP  (cyrosol)

10. D-Glyceraldehyde-3-phosphate:NAD+ oxidoreductase(phosphorylating) (rxn00781), EC 1.2.1.12
   Phosphate + NAD + Glyceraldehyde3-phosphate <-> NADH + 1,3-Bisphospho-D-glycerate  (cyrosol)

11. ATP:3-phospho-D-glycerate 1-phosphotransferase (rxn01100), EC 2.7.2.3
   H+ + ATP + 3-Phosphoglycerate <-> ADP + 1,3-Bisphospho-D-glycerate  (cyrosol)

12. Ethanol:NAD+ oxidoreductase (rxn00543), EC 1.1.1.1
   NAD + Ethanol <-> Acetaldehyde + H+ + NADH  (cyrosol)

13. Acetaldehyde:NAD+ oxidoreductase (rxn00506), EC 1.2.1.3
   Acetaldehyde + H2O + NAD -> 2 H+ + Acetate + NADH  (cyrosol)

14. Salicin 6-phosphate glucohydrolase (rxn03482), EC 3.2.1.86
   H2O + Salicin-6P -> beta-D-Glucose 6-phosphate + Saligenin  (cyrosol)

15. 2-Phospho-D-glycerate 2,3-phosphomutase (rxn01106), EC 5.4.2.1
   2-Phospho-D-glycerate <-> 3-Phosphoglycerate  (cyrosol)

16. ATP:oxaloacetate carboxy-lyase (transphosphorylating) (rxn00247), EC 4.1.1.49
   H+ + ATP + Oxaloacetate -> ADP + CO2 + Phosphoenolpyruvate  (cyrosol)

17. D-Glyceraldehyde-3-phosphate ketol-isomerase (rxn00747), EC 5.3.1.1
   Glyceraldehyde3-phosphate <-> Glycerone-phosphate  (cyrosol)